Streptomycin biosynthesis in Lacticaseibacillus rhamnosus
Subsystem of Lactobacillus rhamnosus strain Lrh44 (Tjmoutinho/Lactobacillus), a genome-scale metabolic model of Lacticaseibacillus rhamnosus. It holds 8 reactions and 9 genes.
The model file names no subsystems; reactions are grouped by the subsystem or pathway that their identifiers have in BiGG, VMH, KEGG or MetaCyc, so a group may be only a fragment of its pathway.

1. dTTP:alpha-D-glucose-1-phosphate thymidylyltransferase, EC 2.7.7.24
   Glucose-1-phosphate + TTP <=> PPi + dTDPglucose  (cytosol)
   Genes: 47715_._173_._peg_._2332

2. dTDPglucose 4,6-hydro-lyase, EC 4.2.1.46
   dTDPglucose => H2O + dTDP-4-oxo-6-deoxy-D-glucose  (cytosol)
   Genes: 47715_._173_._peg_._2334

3. dTDP-4-dehydro-6-deoxy-D-glucose 3,5-epimerase, EC 5.1.3.13
   dTDP-4-oxo-6-deoxy-D-glucose <=> dTDP-4-oxo-L-rhamnose  (cytosol)
   Genes: 47715_._173_._peg_._1503 or 47715_._173_._peg_._2333

4. dTDP-6-deoxy-L-mannose:NADP+ 4-oxidoreductase, EC 1.1.1.133
   NADP + dTDP-rhamnose <=> NADPH + H+ + dTDP-4-oxo-L-rhamnose  (cytosol)
   Genes: 47715_._173_._peg_._2335 or 47715_._173_._peg_._2335

5. 1D-myo-Inositol 3-phosphate phosphohydrolase, EC 3.1.3.25
   H2O + Inositol 3-phosphate => Phosphate + L-Inositol  (cytosol)
   Genes: 47715_._173_._peg_._173

6. myo-Inositol:NAD+ 2-oxidoreductase, EC 1.1.1.18
   NAD + L-Inositol <=> NADH + H+ + 2-Inosose  (cytosol)
   Genes: 47715_._173_._peg_._540

7. ATP:streptomycin 6-phosphotransferase, EC 2.7.1.72
   ATP + Streptomycin <=> ADP + Streptomycin 6-phosphate  (cytosol)
   Genes: 47715_._173_._peg_._1993

8. ATP:D-glucose 6-phosphotransferase, EC 2.7.1.1, 2.7.1.2
   ATP + D-Glucose <=> ADP + H+ + D-glucose-6-phosphate  (cytosol)
   Genes: 47715_._173_._peg_._2963